59620.0 (lanl/friendlyNets): Fatty acid biosynthesis
Organism: uncultured Clostridium sp.
25 reactions and 26 genes.
The model file names no subsystems; reactions are grouped by the subsystem or pathway that their identifiers have in BiGG, VMH, KEGG or MetaCyc, so a group may be only a fragment of its pathway.

- (R)-3-Hydroxyoctanoyl-[acyl-carrier protein] <-> (2E)-Octenoyl-[acp] + H2O in the cytosol. (3R)-3-Hydroxybutanoyl-[acyl-carrier-protein] hydro-lyase (EC 2.3.1.85, 2.3.1.86, 4.2.1.58), encoded by SCJ86812.1 or SCJ47518.1.
- (R)-3-Hydroxybutanoyl-[acyl-carrier protein] <-> But-2-enoyl-[acyl-carrier protein] + H2O in the cytosol. (3R)-3-Hydroxybutanoyl-[acyl-carrier-protein] hydro-lyase (EC 4.2.1.58), encoded by SCJ86812.1 or SCJ47518.1.
- HMA <-> (2E)-Tetradecenoyl-[acp] + H2O in the cytosol. (3R)-3-Hydroxypalmitoyl-[acyl-carrier-protein] hydro-lyase (EC 2.3.1.85, 2.3.1.86, 4.2.1.59), encoded by SCJ86812.1 or SCJ47518.1.
- R-3-hydroxypalmitoyl-acyl-carrierprotein- + NADP <-> 3-oxohexadecanoyl-acp + NADPH in the cytosol. (3R)-3-Hydroxypalmitoyl-[acyl-carrier-protein]:NADP+ oxidoreductase (EC 1.1.1.100, 2.3.1.85, 2.3.1.86), encoded by SCI91055.1 or SCK03975.1 or SCJ86839.1 or SCJ47624.1.
- D-3-Hydroxydodecanoyl-[acp] + NADP <-> NADPH + 3-oxododecanoyl-acp in the cytosol. (3R)-3-Hydroxydodecanoyl-[acyl-carrier-protein]:NADP+ oxidoreductase (EC 1.1.1.100, 2.3.1.85, 2.3.1.86), encoded by SCI91055.1 or SCK03975.1 or SCJ86839.1 or SCJ47624.1.
- (R)-3-Hydroxydecanoyl-[acyl-carrier protein] + NADP <-> 3-oxodecanoyl-acp + NADPH + H+ in the cytosol. (3R)-3-Hydroxydecanoyl-[acyl-carrier-protein]:NADP+ oxidoreductase (EC 1.1.1.100, 2.3.1.85, 2.3.1.86), encoded by SCI91055.1 or SCK03975.1 or SCJ86839.1 or SCJ47624.1.
- hexadecanoyl-acp + H2O -> Palmitate + ACP in the cytosol. Oleoyl-[acyl-carrier-protein] hydrolase (EC 2.3.1.85, 3.1.2.14), encoded by SCK04062.1.
- ATP + CoA + Palmitate -> Palmitoyl-CoA + PPi + AMP + H+ in the cytosol. Palmitate:CoA ligase (AMP-forming) (EC 6.2.1.3), encoded by SCK02653.1 or SCJ99937.1 or SCJ21409.1.
- H+ + Malonyl-CoA + ACP <-> CoA + Malonyl-acyl-carrierprotein- in the cytosol. Malonyl-CoA:[acyl-carrier-protein] S-malonyltransferase (EC 2.3.1.39, 2.3.1.85, 2.3.1.86), encoded by SCJ47659.1 or SCJ86849.1 or SCJ86868.1 or SCJ65772.1 or SCJ21380.1 or SCJ48717.1 or SCJ47722.1.
- Butyryl-ACP + Malonyl-acyl-carrierprotein- -> 3-Oxohexanoyl-[acp] + CO2 + ACP in the cytosol. butyryl-[acyl-carrier protein]:malonyl-[acyl-carrier-protein] C-acyltransferase (decarboxylating) (EC 2.3.1.179, 2.3.1.180, 2.3.1.41), encoded by SCJ86826.1 or SCJ47593.1.
- D-3-Hydroxyhexanoyl-[acp] + NADP <-> NADPH + 3-Oxohexanoyl-[acp] in the cytosol. (3R)-3-Hydroxyhexanoyl-[acyl-carrier-protein]:NADP+ oxidoreductase (EC 1.1.1.100, 2.3.1.85, 2.3.1.86), encoded by SCI91055.1 or SCK03975.1 or SCJ86839.1 or SCJ47624.1.
- Acetyl-CoA + ACP <-> CoA + Acetyl-ACP in the cytosol. acetyl-CoA:[acyl-carrier-protein] S-acetyltransferase (EC 2.3.1.179, 2.3.1.180, 2.3.1.38), encoded by SCJ86868.1 or SCJ65772.1 or SCJ21380.1 or SCJ48717.1 or SCJ47722.1.
- Acetyl-ACP + Malonyl-acyl-carrierprotein- -> CO2 + Acetoacetyl-ACP + ACP in the cytosol. Acyl-[acyl-carrier-protein]:malonyl-[acyl-carrier-protein] C-acyltransferase (decarboxylating) (EC 2.3.1.179, 2.3.1.180, 2.3.1.41), encoded by SCJ86826.1 or SCJ47593.1.
- NADP + (R)-3-Hydroxybutanoyl-[acyl-carrier protein] <-> NADPH + Acetoacetyl-ACP in the cytosol. (3R)-3-Hydroxybutanoyl-[acyl-carrier protein]:NADP+ oxidoreductase (EC 1.1.1.100, 2.3.1.85, 2.3.1.86), encoded by SCI91055.1 or SCK03975.1 or SCJ86839.1 or SCJ47624.1.
- Hexanoyl-ACP + H+ + Malonyl-acyl-carrierprotein- -> 3-oxooctanoyl-acp + CO2 + ACP in the cytosol. hexanoyl-[acyl-carrier protein]:malonyl-[acyl-carrier-protein] C-acyltransferase (decarboxylating) (EC 2.3.1.179, 2.3.1.180, 2.3.1.41), encoded by SCJ86826.1 or SCJ47593.1.
- NADP + (R)-3-Hydroxyoctanoyl-[acyl-carrier protein] <-> NADPH + H+ + 3-oxooctanoyl-acp in the cytosol. (3R)-3-Hydroxyoctanoyl-[acyl-carrier-protein]:NADP+ oxidoreductase (EC 1.1.1.100, 2.3.1.85, 2.3.1.86), encoded by SCI91055.1 or SCK03975.1 or SCJ86839.1 or SCJ47624.1.
- Acetyl-CoA + Malonyl-acyl-carrierprotein- -> Acetoacetyl-ACP + CoA + CO2 in the cytosol. FabH (EC 2.3.1.180), encoded by SCJ47747.1 or SCJ86877.1.
- Decanoyl-ACP + Malonyl-acyl-carrierprotein- -> 3-oxododecanoyl-acp + CO2 + ACP in the cytosol. Decanoyl-[acyl-carrier protein]:malonyl-[acyl-carrier-protein] C-acyltransferase (decarboxylating) (EC 2.3.1.179, 2.3.1.180, 2.3.1.41), encoded by SCJ86826.1 or SCJ47593.1.
- Dodecanoyl-ACP + Malonyl-acyl-carrierprotein- -> 3-oxotetradecanoyl-acp + CO2 + ACP in the cytosol. dodecanoyl-[acyl-carrier-protein]:malonyl-[acyl-carrier-protein] C-acyltransferase (decarboxylating) (EC 2.3.1.179, 2.3.1.180, 2.3.1.41), encoded by SCJ86826.1 or SCJ47593.1.
- NADP + HMA <-> NADPH + 3-oxotetradecanoyl-acp in the cytosol. (3R)-3-Hydroxytetradecanoyl-[acyl-carrier-protein]:NADP+ oxidoreductase (EC 1.1.1.100, 2.3.1.85, 2.3.1.86), encoded by SCI91055.1 or SCK03975.1 or SCJ86839.1 or SCJ47624.1.
- Myristoyl-ACP + Malonyl-acyl-carrierprotein- -> CO2 + 3-oxohexadecanoyl-acp + ACP in the cytosol. Tetradecanoyl-[acyl-carrier protein]:malonyl-[acyl-carrier-protein] C-acyltransferase (decarboxylating) (EC 2.3.1.179, 2.3.1.180, 2.3.1.41), encoded by SCJ86826.1 or SCJ47593.1.
- Octanoyl-ACP + Malonyl-acyl-carrierprotein- -> CO2 + 3-oxodecanoyl-acp + ACP in the cytosol. Octanoyl-[acyl-carrier protein]:malonyl-[acyl-carrier-protein] C-acyltransferase (decarboxylating) (EC 2.3.1.179, 2.3.1.180, 2.3.1.41), encoded by SCJ86826.1 or SCJ47593.1.
- D-3-Hydroxyhexanoyl-[acp] <-> (2E)-Hexenoyl-[acp] + H2O in the cytosol. (3R)-3-Hydroxybutanoyl-[acyl-carrier-protein] hydro-lyase (EC 2.3.1.85, 2.3.1.86, 4.2.1.58), encoded by SCJ86812.1 or SCJ47518.1.
- D-3-Hydroxydodecanoyl-[acp] <-> (2E)-Dodecenoyl-[acp] + H2O in the cytosol. (3R)-3-Hydroxybutanoyl-[acyl-carrier-protein] hydro-lyase (EC 2.3.1.85, 2.3.1.86, 4.2.1.58), encoded by SCJ86812.1 or SCJ47518.1.
- ATP + Acetyl-CoA + H2CO3 -> ADP + Phosphate + H+ + Malonyl-CoA in the cytosol. Acetyl-CoA:carbon-dioxide ligase (ADP-forming) (EC 6.4.1.2), encoded by SCJ82844.1 or SCJ82814.1 or SCJ47402.1 or SCJ82814.1 or SCJ47438.1 or SCJ86794.1.

Genes: SCJ86812.1, SCJ47518.1, SCJ86826.1, SCJ47593.1, SCJ47747.1, SCJ86877.1, SCI91055.1, SCK03975.1, SCJ86839.1, SCJ47624.1, SCK04062.1, SCJ47659.1, SCJ86849.1, SCJ86868.1, SCJ65772.1, SCJ21380.1, SCJ48717.1, SCJ47722.1, SCK02653.1, SCJ99937.1, SCJ21409.1, SCJ82844.1, SCJ82814.1, SCJ47402.1, SCJ47438.1, SCJ86794.1